Glycine, serine and threonine metabolism in Salmonella enteritidis PT4 (strain P125109)
Subsystem of Path2Models BMID000000140322, a genome-scale metabolic model of Salmonella enteritidis PT4 (strain P125109). It holds 32 reactions and 62 genes.
The model assigns no subsystems; reactions are grouped by the KEGG pathway of their KEGG reaction, so a group may be only a fragment of its pathway. Arrows are two-way because the pipeline did not curate directions.

reaction | equation | compartment | EC | gene rule | PMID
MNXR861_i: ATP:L-aspartate 4-phosphotransferase | ATP + L-aspartate(1-) <-> 4-phosphonato-L-aspartic acid(2-) + ADP | intracellular | 2.7.2.4 | SEN0001 or SEN3891 or SEN3986 or MetaCyc_GH9O_1_MONOMER or MetaCyc_GH9O_5072_MONOMER or MetaCyc_GH9O_5187_MONOMER | -
MNXR832_i: L-Aspartate-4-semialdehyde:NADP+ oxidoreductase (phosphorylating) | H(+) + 4-phosphonato-L-aspartic acid(2-) + NADPH <-> L-aspartate 4-semialdehyde + NADP(+) + phosphate | intracellular | 1.2.1.11 | SEN3363 or MetaCyc_GH9O_4384_MONOMER | -
MNXR3044_i: L-Homoserine:NAD+ oxidoreductase | H(+) + NADH(2-) + L-aspartate 4-semialdehyde <-> L-homoserine zwitterion + NAD(+) | intracellular | 1.1.1.3 | SEN0001 or SEN3891 | -
MNXR3047_i: ATP:L-homoserine O-phosphotransferase | H(+) + O-phosphonato-L-homoserine(2-) + ADP <-> ATP + L-homoserine zwitterion | intracellular | 2.7.1.39 | SEN0002 or MetaCyc_GH9O_2_MONOMER | -
MNXR3045_i: L-homoserine:NADP+ oxidoreductase | H(+) + L-aspartate 4-semialdehyde + NADPH <-> L-homoserine zwitterion + NADP(+) | intracellular | 1.1.1.3 | SEN0001 or SEN3891 or MetaCyc_GH9O_1_MONOMER or MetaCyc_GH9O_5072_MONOMER | -
MNXR3016_i: D-Glycerate:NADP+ 2-oxidoreductase | H(+) + 3-hydroxypyruvate + NADPH <-> D-glycerate + NADP(+) | intracellular | 1.1.1.79, 1.1.1.81, 1.1.1.92 | SEN1913 | -
MNXR2756_i: ATP:(R)-glycerate 3-phosphotransferase | H(+) + 3-phospho-D-glycerate + ADP <-> D-glycerate + ATP | intracellular | 2.7.1.31 | SEN0506 or SEN2471 or SEN2804 or SEN3087 or MetaCyc_GH9O_3032_MONOMER | -
MNXR2769_i: D-Glycerate:NAD+ 2-oxidoreductase | H(+) + NADH(2-) + 3-hydroxypyruvate <-> D-glycerate + NAD(+) | intracellular | 1.1.1.26, 1.1.1.29, 1.1.1.79, 1.1.1.81 | SEN1913 | -
MNXR2757_i: ATP:(R)-glycerate 2-phosphotransferase | H(+) + 2-phospho-D-glycerate + ADP <-> D-glycerate + ATP | intracellular | 2.7.1.165, 2.7.1.31 | MetaCyc_GH9O_4043_MONOMER | -
MNXR4184_i: 3-Phospho-D-glycerate:NAD+ 2-oxidoreductase | H(+) + NADH(2-) + 3-phospho-hydroxypyruvate <-> 3-phospho-D-glycerate + NAD(+) | intracellular | 1.1.1.95 | SEN2905 or MetaCyc_GH9O_3806_MONOMER | -
MNXR4195_i: 2-Phospho-D-glycerate 2,3-phosphomutase | 3-phospho-D-glycerate <-> 2-phospho-D-glycerate | intracellular | 5.4.2.1, 5.4.2.4 | SEN0717 or SEN3526 or SEN4341 or MetaCyc_GH9O_2747_MONOMER or MetaCyc_GH9O_4590_MONOMER or MetaCyc_GH9O_5752_MONOMER | -
MNXR5057_i: L-threonine:NAD+ oxidoreductase | 2 H(+) + NADH(2-) + L-2-amino-3-oxobutanoate <-> L-threonine zwitterion + NAD(+) | intracellular | 1.1.1.103 | SEN3530 or MetaCyc_GH9O_4594_MONOMER | -
MNXR2572_i: dihydrolipoylprotein:NAD+ oxidoreductase | H(+) + NADH(2-) + lipoylprotein <-> dihydrolipoylprotein + NAD(+) | intracellular | 1.8.1.4 | SEN0158 | -
MNXR55550_i: S-aminomethyldihydrolipoylprotein:(6S)-tetrahydrofolate aminomethyltransferase (ammonia-forming) | NH4(+) + dihydrolipoylprotein + (6R)-5,10-methylenetetrahydrofolate <-> (6S)-5,6,7,8-tetrahydrofolate + S(8)-aminomethyldihydrolipoylprotein | intracellular | 2.1.2.10 | SEN2898 or SEN2535 or SEN3896 | -
MNXR55549_i: glycine:lipoylprotein oxidoreductase (decarboxylating and acceptor-aminomethylating) | CO(2) + S(8)-aminomethyldihydrolipoylprotein <-> glycine + lipoylprotein | intracellular | 1.4.4.2 | SEN2896 | -
MNXR5056_i: L-Allothreonine acetaldehyde-lyase | glycine + acetaldehyde <-> L-allothreonine zwitterion | intracellular | 4.1.2.48, 4.1.2.49, 4.1.2.5 | SEN0842 | -
MNXR2619_i: 5,10-Methylenetetrahydrofolate:glycine hydroxymethyltransferase | (6R)-5,10-methylenetetrahydrofolate + H2O + glycine <-> L-serine + (6S)-5,6,7,8-tetrahydrofolate | intracellular | 2.1.2.1 | SEN2535 or SEN3896 or SEN2898 or MetaCyc_GH9O_373_MONOMER or MetaCyc_GH9O_2587_MONOMER | -
MNXR4486_i: O-phospho-L-serine phosphohydrolase | H2O + O-phospho-L-serine <-> L-serine + phosphate | intracellular | 3.1.3.2, 3.1.3.26, 3.1.3.3, 3.1.3.8 | SEN4334 or MetaCyc_GH9O_5745_MONOMER | -
MNXR4812_i: L-serine ammonia-lyase | NH4(+) + pyruvate <-> L-serine | intracellular | 4.2.1.13, 4.3.1.15, 4.3.1.17, 4.3.1.19 | SEN1211 or SEN2189 or SEN2815 or SEN3081 or SEN3085 or SEN3711 | -
MNXR58187_i: CDP-diacylglycerol:L-serine 3-phosphatidyltransferase | H(+) + CMP + 3-sn-phosphatidyl-L-serine <-> a CDP-diacylglycerol + L-serine | intracellular | 2.7.8.8 | SEN2579 or MetaCyc_GH9O_322_MONOMER | -
MNXR5139_i: L-serine hydro-lyase [adding 1-C-(indol-3-yl)glycerol 3-phosphate; L-tryptophan and glyceraldehyde-3-phosphate-forming] | H2O + D-glyceraldehyde 3-phosphate + L-tryptophan zwitterion <-> L-serine + (1S,2R)-1-C-(indol-3-yl)glycerol 3-phosphate(2-) | intracellular | 4.2.1.20 | SEN1307 or SEN1308 or MetaCyc_GH9O_1516_MONOMER | -
MNXR5465_i: L-Serine:glyoxylate aminotransferase | L-serine + glyoxylate <-> glycine + 3-hydroxypyruvate | intracellular | 2.6.1.45 | SEN2535 or SEN3896 | -
MNXR5055_i: L-threonine acetaldehyde-lyase (glycine-forming) | glycine + acetaldehyde <-> L-threonine zwitterion | intracellular | 4.1.2.48, 4.1.2.5 | SEN0842 or MetaCyc_GH9O_2587_MONOMER | -
MNXR5058_i: L-threonine ammonia-lyase (2-oxobutanoate-forming) | NH4(+) + 2-oxobutanoate <-> L-threonine zwitterion | intracellular | 4.3.1.19 | SEN3085 or SEN3711 or MetaCyc_GH9O_4037_MONOMER or MetaCyc_GH9O_4840_MONOMER | -
MNXR5064_i: O-phospho-L-homoserine phosphate-lyase (adding water;L-threonine-forming) | O-phosphonato-L-homoserine(2-) + H2O <-> L-threonine zwitterion + phosphate | intracellular | 4.2.3.1, 4.2.99.2 | SEN0003 or MetaCyc_GH9O_3_MONOMER | -
MNXR2743_i: Acetyl-CoA:glycine C-acetyltransferase | H(+) + CoA + L-2-amino-3-oxobutanoate <-> acetyl-CoA(4-) + glycine | intracellular | 2.3.1.29, 2.3.1.37 | SEN3531 or MetaCyc_GH9O_4595_MONOMER | -
MNXR1363_i: L-serine hydro-lyase (adding homocysteine; L-cystathionine-forming) | H2O + L-cystathionine dizwitterion <-> homocysteine zwitterion + L-serine | intracellular | 4.2.1.22 | MetaCyc_GH9O_512_MONOMER or MetaCyc_GH9O_524_MONOMER | -
MNXR949_i: Trimethylaminoacetate:L-homosysteine S-methyltransferase | homocysteine zwitterion + betaine <-> N,N-dimethylglycine zwitterion + L-methionine zwitterion | intracellular | 2.1.1.5 | SEN3760 or SEN3970 | -
MNXR32268_i: 3-Phosphoserine:2-oxoglutarate aminotransferase | 2-oxoglutarate + O-phospho-L-serine <-> 3-phospho-hydroxypyruvate + L-glutamate | intracellular | 2.6.1.52 | SEN0881 or MetaCyc_GH9O_2536_MONOMER | -
MNXR1358_i: L-cystathionine cysteine-lyase (deaminating; 2-oxobutanoate-forming) | H2O + L-cystathionine dizwitterion <-> NH4(+) + 2-oxobutanoate + L-cysteine zwitterion | intracellular | 4.4.1.1 | MetaCyc_GH9O_524_MONOMER | -
MNXR4811_i: D-serine ammonia-lyase | NH4(+) + pyruvate <-> D-serine zwitterion | intracellular | 4.3.1.18 | SEN3619 or MetaCyc_GH9O_4720_MONOMER | -
MNXR314_i: aminoacetone:oxygen oxidoreductase(deaminating) | NH4(+) + hydrogen peroxide + methylglyoxal <-> ammonioacetone + H2O + dioxygen | intracellular | 1.4.3.21, 1.4.3.4 | - | -